Lactobacillus paraplantarum strain CRL 1905 (Tjmoutinho/Lactobacillus): One carbon pool by folate
Organism: Lactiplantibacillus paraplantarum
8 reactions and 4 genes.
The model file names no subsystems; reactions are grouped by the subsystem or pathway that their identifiers have in BiGG, VMH, KEGG or MetaCyc, so a group may be only a fragment of its pathway.

- NADP + 5-10-Methylenetetrahydrofolate <-> NADPH + 5-10-Methenyltetrahydrofolate in the cytosol. 5,10-methylenetetrahydrofolate:NADP+ oxidoreductase (EC 1.5.1.5), encoded by 60520_._4_._peg_._1340 and 60520_._4_._peg_._1340.
- H2O + 5-10-Methenyltetrahydrofolate <-> H+ + 10-Formyltetrahydrofolate in the cytosol. 5,10-Methenyltetrahydrofolate 5-hydrolase(decyclizing) (EC 3.5.4.9), encoded by 60520_._4_._peg_._1132 or (60520_._4_._peg_._1340 and 60520_._4_._peg_._1340).
- ATP + Formate + Tetrahydrofolate <-> ADP + Phosphate + 10-Formyltetrahydrofolate in the cytosol. Formate:tetrahydrofolate ligase (ADP-forming) (EC 6.3.4.3), encoded by 60520_._4_._peg_._1132.
- 2 H+ + Tetrahydrofolate + N-Formyl-GAR <-> H2O + 5-10-Methenyltetrahydrofolate + GAR in the cytosol. rxn03005 (EC 2.1.2.2), encoded by 60520_._4_._peg_._1460.
- H2O + 5-10-Methenyltetrahydrofolate <-> H+ + 5-Formyltetrahydrofolate in the cytosol. S-Aminomethyldihydrolipoylprotein:(6S)-tetrahydrofolate aminomethyltransferase (ammonia-forming) (EC 2.1.2.10), encoded by 60520_._4_._peg_._1460.
- L-Glutamate + 5-Formyltetrahydrofolate <-> H+ + Tetrahydrofolate + N-Formyl-L-glutamate in the cytosol. 5-Formyltetrahydrofolate:L-glutamate N-formiminotransferase (EC 2.1.2.5), encoded by 60520_._4_._peg_._1327.
- NADPH + H+ + 5-10-Methylenetetrahydrofolate -> NADP + 5-Methyltetrahydrofolate in the cytosol. 5-methyltetrahydrofolate:NADP+ oxidoreductase (EC 1.5.1.20), no gene assigned.
- 2 NADH + 2 H+ + Folate -> 2 NAD + Tetrahydrofolate in the cytosol. 5,6,7,8-Tetrahydrofolate:NAD+ oxidoreductase (EC 1.5.1.3), no gene assigned.

Genes: 60520_._4_._peg_._1340, 60520_._4_._peg_._1327, 60520_._4_._peg_._1132, 60520_._4_._peg_._1460